One subsystem of Path2Models BMID000000141308, a genome-scale metabolic model of Klebsiella pneumoniae (strain 342): 3 reactions and 4 genes.
The model assigns no subsystems; reactions are grouped by the KEGG pathway of their KEGG reaction, so a group may be only a fragment of its pathway. Arrows are two-way because the pipeline did not curate directions.

- H2O + 2-hydroxylamino-4,6-dinitrotoluene + 2 NAD(+) ⇌ 2 H(+) + 2 NADH(2-) + 2,4,6-trinitrotoluene in the intracellular. R08042 (EC 1.-.-.-), encoded by KPK_2359 or KPK_3270 or KPK_3681 or KPK_4032.
- 2 H(+) + 2 NADH(2-) + 2,4,6-trinitrotoluene ⇌ 4-hydroxylamino-2,6-dinitrotoluene + H2O + 2 NAD(+) in the intracellular. R08017 (EC 1.-.-.-), encoded by KPK_2359 or KPK_3270 or KPK_3681 or KPK_4032.
- 2 H(+) + 2,4,6-trinitrotoluene + 2 NADPH ⇌ 4-hydroxylamino-2,6-dinitrotoluene + H2O + 2 NADP(+) in the intracellular. R08014 (EC 1.-.-.-, 1.7.1.-), encoded by KPK_2359 or KPK_3270 or KPK_3681 or KPK_4032.

Subsystem: Nitrotoluene degradation